Glycine, serine, alanine, and threonine metabolism in Escherichia coli P0305260 5
Subsystem of AGORA2 Escherichia coli P0305260 5, a genome-scale metabolic model of Escherichia coli P0305260 5, version 2.01. It holds 21 reactions and 25 genes.

1. aspartate kinase, irreversible
   L-aspartate + ATP → 4-Phospho-L-aspartate + ADP  (cytosol)
   Genes: 1116194.3.4185.peg or 1116194.3.4264.peg or 1116194.3.4675.peg

2. aspartate-semialdehyde dehydrogenase, EC 1.2.1.11
   L-Aspartate 4-semialdehyde + Nicotinamide adenine dinucleotide phosphate + hydrogenphosphate ⇌ 4-Phospho-L-aspartate + proton + Nicotinamide adenine dinucleotide phosphate - reduced  (cytosol)
   Genes: 1116194.3.3615_2.peg
   MetaNetX MNXR832

3. choline dehydrogenase, EC 1.1.1.-, 1.1.1.1
   Choline + Nicotinamide adenine dinucleotide → betaine aldehyde + proton + Nicotinamide adenine dinucleotide - reduced  (cytosol)
   Genes: ECP03052605_RS01940
   Rhea 33054; KEGG R08557; MetaNetX MNXR96697

4. betaine-aldehyde dehydrogenase, EC 1.2.1.8
   betaine aldehyde + Water + Nicotinamide adenine dinucleotide → glycine betaine + 2 proton + Nicotinamide adenine dinucleotide - reduced  (cytosol)
   Genes: ECP03052605_RS01945
   Rhea 15308; KEGG R02565; MetaNetX MNXR96237

5. betaine-aldehyde dehydrogenase, EC 1.2.1.8
   betaine aldehyde + Water + Nicotinamide adenine dinucleotide phosphate → glycine betaine + 2 proton + Nicotinamide adenine dinucleotide phosphate - reduced  (cytosol)
   Genes: ECP03052605_RS01945
   Rhea 30070; KEGG R02566; MetaNetX MNXR96238

6. homoserine dehydrogenase (NADH), EC 1.1.1.3
   L-homoserine + Nicotinamide adenine dinucleotide ⇌ L-Aspartate 4-semialdehyde + proton + Nicotinamide adenine dinucleotide - reduced  (cytosol)
   Genes: 1116194.3.4185_1.peg or 1116194.3.4675_1.peg
   MetaNetX MNXR3044

7. homoserine dehydrogenase (NADPH), EC 1.1.1.3
   L-homoserine + Nicotinamide adenine dinucleotide phosphate ⇌ L-Aspartate 4-semialdehyde + proton + Nicotinamide adenine dinucleotide phosphate - reduced  (cytosol)
   Genes: 1116194.3.4185.peg or 1116194.3.4675.peg
   MetaNetX MNXR3045

8. homoserine kinase, EC 2.7.1.39
   ATP + L-homoserine → ADP + proton + O-phosphonato-L-homoserine(2-)  (cytosol)
   Genes: 1116194.3.4676_6.peg
   Rhea 13988; KEGG R01771; MetaNetX MNXR100737

9. Threonine Synthase, EC 4.2.3.1
   Water + O-phosphonato-L-homoserine(2-) → hydrogenphosphate + L-threonine  (cytosol)
   Genes: 1116194.3.4677.peg
   KEGG R01466; MetaNetX MNXR104846

10. Threonine aldolase
   L-threonine → Acetaldehyde + Glycine  (cytosol)
   Genes: 1116194.3.955.peg

11. glycine-cleavage complex, EC 1.4.4.2
   Glycine + proton + Lipoylprotein → S-Aminomethyldihydrolipoylprotein + Carbon dioxide  (cytosol)
   Genes: ECP03052605_RS15545
   MetaNetX MNXR55549

12. glycine cleavage complex, EC 2.1.2.10
   S-Aminomethyldihydrolipoylprotein + 5,6,7,8-Tetrahydrofolate → Dihydrolipolprotein + 5,10-Methylenetetrahydrofolate + Ammonium  (cytosol)
   Genes: ECP03052605_RS15555 and ECP03052605_RS15550
   MetaNetX MNXR82977

13. glycine-cleavage complex, EC 1.8.1.4
   Dihydrolipolprotein + Nicotinamide adenine dinucleotide → proton + Lipoylprotein + Nicotinamide adenine dinucleotide - reduced  (cytosol)
   Genes: ECP03052605_RS00535 or (ECP03052605_RS15545 and ECP03052605_RS15550) or unknown genes and ECP03052605_RS15550)
   MetaNetX MNXR2572

14. Glycine Hydroxymethyltransferase, Reversible, EC 2.1.2.1
   L-serine + 5,6,7,8-Tetrahydrofolate ⇌ Glycine + Water + 5,10-Methylenetetrahydrofolate  (cytosol)
   Genes: 1116194.3.2735.peg
   Rhea 15484; KEGG R00945; MetaNetX MNXR100142

15. glycine C-acetyltransferase, EC 2.3.1.29
   Acetyl-CoA + Glycine ⇌ L-2-amino-3-oxobutanoic acid + Coenzyme A  (cytosol)
   Genes: 1116194.3.3150_5.peg or 1116194.3.3813_4.peg
   MetaNetX MNXR69171

16. L-threonine dehydrogenase, EC 1.1.1.103
   Nicotinamide adenine dinucleotide + L-threonine → L-2-amino-3-oxobutanoic acid + proton + Nicotinamide adenine dinucleotide - reduced  (cytosol)
   Genes: 1116194.3.3812.peg
   MetaNetX MNXR69968

17. L-Threonine Deaminase, EC 4.3.1.19
   L-threonine → 2-Oxobutanoate + Ammonium  (cytosol)
   Genes: 1116194.3.3295_2.peg or 1116194.3.4013_3.peg
   KEGG R00996; MetaNetX MNXR104714

18. 3-Phospho-D-glycerateNAD+ 2-oxidoreductase, EC 1.1.1.95
   3-Phospho-D-glycerate + Nicotinamide adenine dinucleotide ⇌ 3-phosphonatooxypyruvate(3-) + proton + Nicotinamide adenine dinucleotide - reduced  (cytosol)
   Genes: 1116194.3.1177.peg
   MetaNetX MNXR4184

19. Phosphoserine Transaminase, EC 2.6.1.52
   3-phosphonatooxypyruvate(3-) + L-glutamate → 2-Oxoglutarate + O-Phospho-L-serine  (cytosol)
   Genes: 1116194.3.993_2.peg
   Rhea 14332; KEGG R04173; MetaNetX MNXR103225

20. Phosphoserine Phosphatase (L-Serine), EC 3.1.3.3
   Water + O-Phospho-L-serine → hydrogenphosphate + L-serine  (cytosol)
   Genes: 1116194.3.4659_4.peg
   Rhea 21211; KEGG R00582; MetaNetX MNXR103260

21. d_Serine deaminase, EC 4.3.1.18
   D-serine → Ammonium + Pyruvate  (cytosol)
   Genes: ECP03052605_RS12975
   MetaNetX MNXR84189

Genes: 1116194.3.3615_2.peg, 1116194.3.4185.peg, 1116194.3.4264.peg, 1116194.3.4675.peg, ECP03052605_RS01945, ECP03052605_RS01940, ECP03052605_RS15545, ECP03052605_RS15555, ECP03052605_RS15550, ECP03052605_RS00535, 1116194.3.2735.peg, 1116194.3.3150_5.peg, 1116194.3.3813_4.peg, 1116194.3.4185_1.peg, 1116194.3.4675_1.peg, 1116194.3.4676_6.peg, 1116194.3.1177.peg, 1116194.3.993_2.peg, 1116194.3.4659_4.peg, ECP03052605_RS12975, 1116194.3.955.peg, 1116194.3.3812.peg, 1116194.3.3295_2.peg, 1116194.3.4013_3.peg, 1116194.3.4677.peg